Nitrogen metabolism in Escherichia coli KTE204
Subsystem of AGORA2 Escherichia coli KTE204, a genome-scale metabolic model of Escherichia coli KTE204, version 2.01. It holds 7 reactions and 6 genes.

reaction | equation | compartment | EC | gene rule | PMID
carbamate hydro-lyase | Cyanate + H2O => Carbamate | cytosol | 4.2.1.104 | WP_000616247.1 or A15I_RS23175 | -
carbamate hydro-lyase | Carbamate + 2 H+ <=> CO2 + Ammonium | cytosol | 4.2.1.104 | WP_000616247.1 or A15I_RS23175 | -
Cyanate C-N-lyase | Cyanate + H+ + Bicarbonate <=> Carbamate + CO2 | cytosol | - | WP_000616247.1 or A15I_RS23175 | -
NADH:hydroxylamine oxidoreductase | H2O + NAD+ + Ammonium <=> 2 H+ + Hydroxylamine + NADH | cytosol | - | A15I_RS20295 or WP_000458817.1 | -
nitric oxide dioxygenase | NADH + 2 Nitric oxide + 2 O2 => H+ + NAD+ + 2 Nitrate | cytosol | 1.14.12.17 | 1181750.3.2475_88.peg | -
nitric oxide dioxygenase | NADPH + 2 Nitric oxide + 2 O2 => H+ + NADP+ + 2 Nitrate | cytosol | 1.14.12.17 | 1181750.3.2475_88.peg | -
Ureidoglycolate hydrolase | H2O + 2 H+ + (-)-Ureidoglycolate => CO2 + glyoxylate + 2 Ammonium | cytosol | 3.5.3.19 | A15I_RS22385 | -